Inositol phosphate metabolism - Haloarcula marismortui ATCC 43049
KEGG pathway hma00562
Organism: Haloarcula marismortui ATCC 43049 (Prokaryotes > Archaea > Methanobacteriota > Haloarcula)
The steps and any description are KEGG's general ones. This genome's genes are matched to them by orthology.
Class: Metabolism > Carbohydrate metabolism

Reactions:
- 1D-myo-Inositol 3-phosphate => myo-Inositol. 1D-myo-Inositol 3-phosphate + H2O <=> myo-Inositol + Orthophosphate (R01187, EC 3.1.3.25). Catalysed by myo-inositol-1(or 4)-monophosphatase: suhB2 (rrnB0102), suhB1 (rrnAC1004).
- Inositol 1-phosphate => myo-Inositol. Inositol 1-phosphate + H2O <=> myo-Inositol + Orthophosphate (R01185, EC 3.1.3.25). Catalysed by myo-inositol-1(or 4)-monophosphatase: suhB2, suhB1.
- Glycerone phosphate => D-Glyceraldehyde 3-phosphate. D-Glyceraldehyde 3-phosphate <=> Glycerone phosphate (R01015, EC 5.3.1.1). Catalysed by triosephosphate isomerase (TIM): tpiA (rrnAC0537).
- myo-Inositol 4-phosphate => myo-Inositol. myo-Inositol 4-phosphate + H2O <=> myo-Inositol + Orthophosphate (R01186, EC 3.1.3.25). Catalysed by myo-inositol-1(or 4)-monophosphatase: suhB2, suhB1.
